Ureaplasma_parvum_serovar_3_ATCC_700970_SEED_model (yw595/SEED): NAD and NADP cofactor biosynthesis global
Organism: Ureaplasma parvum serovar 3
4 reactions and 4 genes.
The model file names no subsystems; reactions are grouped by the subsystem or pathway that their identifiers have in BiGG, VMH, KEGG or MetaCyc, so a group may be only a fragment of its pathway.

1. Nicotinate D-ribonucleotide:pyrophosphate phosphoribosyltransferase (rxn01265), EC 2.4.2.11
   PPi + Nicotinate ribonucleotide <-> H+ + PRPP + Niacin  (cytosol)
   Genes: peg.280

2. ATP:nicotinamide-nucleotide adenylyltransferase (rxn02155), EC 2.7.7.18
   ATP + Nicotinate ribonucleotide <-> PPi + Deamido-NAD  (cytosol)
   Genes: peg.476

3. Deamino-NAD+:ammonia ligase (AMP-forming) (rxn00138), EC 6.3.1.5, 6.3.5.1
   ATP + NH3 + Deamido-NAD -> NAD + PPi + AMP  (cytosol)
   Genes: peg.467

4. ATP:NAD+ 2'-phosphotransferase (rxn00077), EC 2.7.1.23
   ATP + NAD <-> NADP + ADP  (cytosol)
   Genes: peg.179

Genes: peg.280, peg.467, peg.476, peg.179